Aminosugar metabolism in Brachyspira pilosicoli P43 6 78
Subsystem of AGORA2 Brachyspira pilosicoli P43 6 78, a genome-scale metabolic model of Brachyspira pilosicoli P43 6 78, version 2.01. It holds 15 reactions and 23 genes.

1. N-Acetylneuraminate 9-Phosphate Pyruvate-Lyase (Pyruvate-Phosphorylating) (ACNAM9PL), EC 2.5.1.57
   N-acetyl-D-mannosamine 6-phosphate(2-) + H2O + Phosphoenolpyruvate -> N-Acetylneuraminate 9-phosphate + phosphate  (cytosol)
   Genes: WP_013245023.1

2. Hexosaminidase (AHEXASE3), EC 3.2.1.52
   N,N-diacetylchitobiose + H2O <-> 2 N-acetyl-D-glucosamine  (cytosol)
   Genes: BPP43_RS11275 or BPP43_RS11270

3. N-Acetylglucosamine 2-Epimerase (ACGAM2E), EC 5.1.3.8
   N-acetyl-D-glucosamine <-> N-acetyl-D-mannosamine  (cytosol)
   Genes: BPP43_RS09860

4. N-acetylneuraminate synthase (ACNAMS), EC 2.5.1.56, 4.1.3.19
   N-acetyl-D-mannosamine + H2O + Phosphoenolpyruvate -> N-acetylneuraminate + phosphate  (cytosol)
   Genes: WP_013245023.1

5. N-Acetylneuraminate lyase (ACNML), EC 4.1.3.3
   N-acetylneuraminate -> N-acetyl-D-mannosamine + Pyruvate  (cytosol)
   Genes: (BPP43_RS09840 or WP_013243876.1) or (BPP43_RS09840 or WP_013243876.1)

6. N-Acetylglucosamine Kinase (ACGAMK), EC 2.7.1.59
   N-acetyl-D-glucosamine + ATP -> N-acetyl-D-glucosamine 6-phosphate(2-) + ADP + H+  (cytosol)

7. Phosphoacetylglucosamine Mutase (ACGAMPM), EC 5.4.2.3
   N-acetyl-D-glucosamine 6-phosphate(2-) <-> N-Acetyl-D-glucosamine 1-phosphate  (cytosol)
   Genes: BPP43_RS06245 or WP_013244633.1

8. UDP-N-Acetylglucosamine Diphosphorylase (UAGDP), EC 2.7.7.23
   N-Acetyl-D-glucosamine 1-phosphate + H+ + UTP -> Diphosphate + UDP-N-acetyl-alpha-D-glucosamine(2-)  (cytosol)
   Genes: (BPP43_RS01070 and BPP43_RS01070) or (BPP43_RS03080 or WP_013245226.1)

9. UDP-N-Acetylglucosamine 4-Epimerase (UAG4E), EC 5.1.3.7
   UDP-N-acetyl-alpha-D-glucosamine(2-) <-> UDP-N-acetyl-D-galactosamine(2-)  (cytosol)
   Genes: BPP43_RS00825

10. UDP-N-acetylglucosamine acyltransferase (UAGAAT), EC 2.3.1.129
   (R)-3-Hydroxytetradecanoyl-[acyl-carrier protein] + UDP-N-acetyl-alpha-D-glucosamine(2-) <-> acyl carrier protein + UDP-3-O-(3-hydroxytetradecanoyl)-N-acetylglucosamine  (cytosol)
   Genes: BPP43_RS10585 or WP_015274924.1

11. UDP-N-acetylglucosamine 1-carboxyvinyltransferase (EC 2.5.1.7) (UAGCVT_r)
   Phosphoenolpyruvate + UDP-N-acetyl-alpha-D-glucosamine(2-) <-> phosphate + UDP-N-acetyl-3-O-(1-carboxyvinyl)-D-glucosamine  (cytosol)
   Genes: WP_013244219.1 or BPP43_RS03605 or BPP43_RS08140

12. N-Acetylglucosamine-6-Phosphate Deacetylase (AGDC), EC 3.5.1.25
   N-acetyl-D-glucosamine 6-phosphate(2-) + H2O -> Acetate + D-Glucosamine 6-phosphate  (cytosol)
   Genes: BPP43_RS02440 or WP_013243059.1

13. Glucosamine-6-Phosphate Deaminase (G6PDA), EC 3.5.99.6
   D-Glucosamine 6-phosphate + H2O -> D-Fructose 6-phosphate + Ammonium  (cytosol)
   Genes: WP_013244463.1 or BPP43_RS02435 or BPP43_RS07130

14. UDPglucosamine 4-epimerase (G4E)
   UDP-glucosamine <-> UDP-galactosamine  (cytosol)
   Genes: BPP43_RS00825

15. Hexokinase (D-Glucosamine:ATP) (HEX10), EC 2.7.1.1, 2.7.1.8
   ATP + D-Glucosamine -> ADP + D-Glucosamine 6-phosphate + H+  (cytosol)
   Genes: BPP43_RS11400

Genes: BPP43_RS09860, BPP43_RS06245, WP_013244633.1, WP_013245023.1, BPP43_RS09840, WP_013243876.1, BPP43_RS02440, WP_013243059.1, BPP43_RS11275, BPP43_RS11270, BPP43_RS00825, WP_013244463.1, BPP43_RS02435, BPP43_RS07130, BPP43_RS11400, BPP43_RS10585, WP_015274924.1, WP_013244219.1, BPP43_RS03605, BPP43_RS08140, BPP43_RS01070, BPP43_RS03080, WP_013245226.1